# Cardiolipin Biosynthesis CL(i-14:0/i-14:0/i-16:0/i-13:0) (SMP0062479, PW063431)

Organism: Homo sapiens
Category: Disease

## Summary
Cardiolipin (CL) is an important component of the inner mitochondrial membrane where it constitutes about 20% of the total lipid composition. It is essential for the optimal function of numerous enzymes that are involved in mitochondrial energy metabolism. (Wikipedia) Cardiolipin biosynthesis occurs mainly in the mitochondria, but there also exists an alternative synthesis route for CDP-diacylglycerol that takes place in the endoplasmic reticulum. This second route may supplement this pathway. All membrane-localized enzymes are coloured dark green in the image. First, dihydroxyacetone phosphate (or glycerone phosphate) from glycolysis is used by the cytosolic enzyme glycerol-3-phosphate dehydrogenase [NAD(+)] to synthesize sn-glycerol 3-phosphate. Second, the mitochondrial outer membrane enzyme glycerol-3-phosphate acyltransferase esterifies an acyl-group to the sn-1 position of sn-glycerol 3-phosphate to form 1-acyl-sn-glycerol 3-phosphate (lysophosphatidic acid or LPA). Third, the enzyme 1-acyl-sn-glycerol-3-phosphate acyltransferase converts LPA into phosphatidic acid (PA or 1,2-diacyl-sn-glycerol 3-phosphate) by esterifying an acyl-group to the sn-2 position of the glycerol backbone. PA is then transferred to the inner mitochondrial membrane to continue cardiolipin synthesis. Fourth, magnesium-dependent phosphatidate cytidylyltransferase catalyzes the conversion of PA into CDP-diacylglycerol. Fifth, CDP-diacylglycerol--glycerol-3-phosphate 3-phosphatidyltransferase synthesizes phosphatidylglycerophosphate (PGP). Sixth, phosphatidylglycerophosphatase and protein-tyrosine phosphatase dephosphorylates PGP to form phosphatidylglycerol (PG). Last, cardiolipin synthase catalyzes the synthesis of cardiolipin by transferring a phosphatidyl group from a second CDP-diacylglycerol to PG. It requires a divalent metal cation cofactor. Newly synthesized cardiolipins undergo remodeling, a process carried out by the enzyme tafazzin. A mutated tafazzin gene disrupts this post-synthetic remodeling and causes Barth syndrome (BTHS), an X-linked human disease (PMID: 16973164). BTHS patients seem to lack acyl specificity and consequently, many potential cardiolipin species can exist (PMID: 16226238).

## Proteins
Phosphatidate cytidylyltransferase 2 (CDS2, O95674); Cardiolipin synthase (CRLS1, Q9UJA2); CDP-diacylglycerol--glycerol-3-phosphate 3-phosphatidyltransferase, mitochondrial (PGS1, Q32NB8); Glycerol-3-phosphate acyltransferase 1, mitochondrial (GPAM, Q9HCL2); Glycerol-3-phosphate dehydrogenase [NAD(+)], cytoplasmic (GPD1, P21695); Phosphatidylglycerophosphatase and protein-tyrosine phosphatase 1 (PTPMT1, Q8WUK0); 1-acyl-sn-glycerol-3-phosphate acyltransferase epsilon (AGPAT5, Q9NUQ2)

## Metabolites
CDP-DG(i-14:0/i-14:0); CDP-DG(i-16:0/i-13:0); CL(i-14:0/i-14:0/i-16:0/i-13:0); Coenzyme A; Cytidine monophosphate; Cytidine triphosphate; Dihydroxyacetone phosphate; Glycerol 3-phosphate; Hydrogen Ion; Isotetradecanoyl-CoA; LPA(i-14:0/0:0); NAD; NADH; PA(i-14:0/i-14:0); PG(i-14:0/i-14:0); PGP(i-14:0/i-14:0); Phosphate; Pyrophosphate; Water

## Reactions
1. NADH + Dihydroxyacetone phosphate + Hydrogen Ion => NAD + Glycerol 3-phosphate; enzyme: Glycerol-3-phosphate dehydrogenase [NAD(+)], cytoplasmic (GPD1)
2. Isotetradecanoyl-CoA + Glycerol 3-phosphate => Coenzyme A + LPA(i-14:0/0:0); enzyme: Glycerol-3-phosphate acyltransferase 1, mitochondrial (GPAM)
3. LPA(i-14:0/0:0) + Isotetradecanoyl-CoA => Coenzyme A + PA(i-14:0/i-14:0); enzyme: 1-acyl-sn-glycerol-3-phosphate acyltransferase epsilon (AGPAT5)
4. PA(i-14:0/i-14:0) + Cytidine triphosphate => CDP-DG(i-14:0/i-14:0) + Pyrophosphate; enzyme: Phosphatidate cytidylyltransferase 2 (CDS2); EC 2.7.7.41
5. CDP-DG(i-14:0/i-14:0) + Glycerol 3-phosphate => Cytidine monophosphate + PGP(i-14:0/i-14:0); enzyme: CDP-diacylglycerol--glycerol-3-phosphate 3-phosphatidyltransferase, mitochondrial (PGS1); EC 2.7.8.5
6. PGP(i-14:0/i-14:0) + Water => PG(i-14:0/i-14:0) + Phosphate; enzyme: Phosphatidylglycerophosphatase and protein-tyrosine phosphatase 1 (PTPMT1)
7. PG(i-14:0/i-14:0) + CDP-DG(i-16:0/i-13:0) => Cytidine monophosphate + CL(i-14:0/i-14:0/i-16:0/i-13:0); enzyme: Cardiolipin synthase (CRLS1)

## Linked pathways
Glycolysis via Dihydroxyacetone phosphate

## References
PMID 16678169, PMID 21173190, PMID 22409430, PMID 18238778, PMID 16460752, PMID 24549054, PMID 7772607, PMID 14702039, PMID 17974005